One subsystem of Lactobacillus gallinarum strain An153 (Tjmoutinho/Lactobacillus), a genome-scale metabolic model of Lactobacillus gallinarum: 3 reactions and 3 genes.
The model file names no subsystems; reactions are grouped by the subsystem or pathway that their identifiers have in BiGG, VMH, KEGG or MetaCyc, so a group may be only a fragment of its pathway.

- H2O + Anserine <=> beta-Alanine + 1-Methylhistidine in the cytosol. beta-Alanyl-N(pai)-methyl-L-histidine hydrolase (EC 3.4.13.20, 3.4.13.5), encoded by 52242_._5_._peg_._1078.
- H+ + L-Histidine <=> CO2 + Histamine in the cytosol. L-histidine carboxy-lyase (histamine-forming) (EC 4.1.1.22, 4.1.1.28), encoded by 52242_._5_._peg_._419.
- L-Glutamate + 5-Formiminotetrahydrofolate <=> Tetrahydrofolate + N-Formimino-L-glutamate in the cytosol. 5-Formiminotetrahydrofolate:L-glutamate N-formiminotransferase (EC 2.1.2.5), encoded by 52242_._5_._peg_._704.

Subsystem: Histidine metabolism